One subsystem of LF_bin_3_pep (JianfengLiu1/Biohydrogen_GEMs_iMeta), a genome-scale metabolic model of an organism or community that the file does not name: 21 reactions and 14 genes.
The model file names no subsystems; reactions are grouped by the subsystem or pathway that their identifiers have in BiGG, VMH, KEGG or MetaCyc, so a group may be only a fragment of its pathway.

1. Phosphoribosylaminoimidazole carboxylase (mutase rxn), EC 5.4.99.18
   5-amino-1-(5-phospho-D-ribosyl)imidazole-4-carboxylate <=> 5-phosphoribosyl-5-carboxyaminoimidazole  (cytosol)
   Genes: LF_bin_3_GM001158

2. Aspartate carbamoyltransferase, EC 2.1.3.2
   L-Aspartate + Carbamoyl phosphate => N-Carbamoyl-L-aspartate + H+ + Phosphate  (cytosol)
   Genes: LF_bin_3_GM001440

3. CTP synthase (glutamine), EC 6.3.4.2
   ATP + L-Glutamine + H2O + UTP => ADP + CTP + L-Glutamate + 2 H+ + Phosphate  (cytosol)
   Genes: LF_bin_3_GM000811

4. IMP cyclohydrolase, EC 2.1.2.3, 3.5.4.10
   H2O + IMP <=> 5-Formamido-1-(5-phospho-D-ribosyl)imidazole-4-carboxamide  (cytosol)
   Genes: LF_bin_3_GM001630

5. Phosphoribosylaminoimidazolecarboxamide formyltransferase, EC 2.1.2.3
   10-Formyltetrahydrofolate + 5-Amino-1-(5-Phospho-D-ribosyl)imidazole-4-carboxamide <=> 5-Formamido-1-(5-phospho-D-ribosyl)imidazole-4-carboxamide + 5,6,7,8-Tetrahydrofolate  (cytosol)
   Genes: LF_bin_3_GM001630

6. Phosphoribosylglycinamide formyltransferase, EC 2.1.2.2
   10-Formyltetrahydrofolate + N1-(5-Phospho-D-ribosyl)glycinamide <=> N2-Formyl-N1-(5-phospho-D-ribosyl)glycinamide + H+ + 5,6,7,8-Tetrahydrofolate  (cytosol)
   Genes: LF_bin_3_GM001629

7. Phosphoribosylformylglycinamidine synthase, EC 6.3.5.3
   ATP + N2-Formyl-N1-(5-phospho-D-ribosyl)glycinamide + L-Glutamine + H2O => ADP + 2-(Formamido)-N1-(5-phospho-D-ribosyl)acetamidine + L-Glutamate + 2 H+ + Phosphate  (cytosol)
   Genes: LF_bin_3_GM000893

8. Phosphoribosylaminoimidazole synthase, EC 6.3.3.1
   ATP + 2-(Formamido)-N1-(5-phospho-D-ribosyl)acetamidine => ADP + 5-amino-1-(5-phospho-D-ribosyl)imidazole + H+ + Phosphate  (cytosol)
   Genes: LF_bin_3_GM001628

9. Phosphoribosylaminoimidazole carboxylase, EC 6.3.4.18
   5-amino-1-(5-phospho-D-ribosyl)imidazole + ATP + Bicarbonate => 5-phosphoribosyl-5-carboxyaminoimidazole + ADP + H+ + Phosphate  (cytosol)
   Genes: LF_bin_3_GM001158

10. IMP dehydrogenase, EC 1.1.1.205
   H2O + IMP + NAD+ => H+ + NADH + Xanthosine 5'-phosphate  (cytosol)
   Genes: LF_bin_3_GM000621

11. GMP synthase, EC 6.3.5.2
   ATP + Ammonium + Xanthosine 5'-phosphate => AMP + GMP + 2 H+ + Diphosphate  (cytosol)
   Genes: LF_bin_3_GM000803

12. Guanylate kinase  GMPdATP, EC 2.7.4.8
   DATP + GMP <=> DADP + GDP  (cytosol)

13. GMP synthase, EC 6.3.5.2
   ATP + L-Glutamine + H2O + Xanthosine 5'-phosphate => AMP + L-Glutamate + GMP + 2 H+ + Diphosphate  (cytosol)
   Genes: LF_bin_3_GM000803

14. Orotidine-5'-phosphate decarboxylase, EC 4.1.1.23
   H+ + Orotidine 5'-phosphate => CO2 + UMP  (cytosol)
   Genes: LF_bin_3_GM001020

15. Orotate phosphoribosyltransferase, EC 2.4.2.10
   Orotidine 5'-phosphate + Diphosphate <=> Orotate + 5-Phospho-alpha-D-ribose 1-diphosphate  (cytosol)
   Genes: LF_bin_3_GM001021

16. Glutamine phosphoribosyldiphosphate amidotransferase, EC 2.4.2.14
   L-Glutamine + H2O + 5-Phospho-alpha-D-ribose 1-diphosphate => L-Glutamate + Diphosphate + 5-Phospho-beta-D-ribosylamine  (cytosol)
   Genes: LF_bin_3_GM001626

17. Phosphoribosylglycinamide synthase, EC 6.3.4.13
   ATP + Glycine + 5-Phospho-beta-D-ribosylamine <=> ADP + N1-(5-Phospho-D-ribosyl)glycinamide + H+ + Phosphate  (cytosol)
   Genes: LF_bin_3_GM001631

18. Phosphoribosylaminoimidazolesuccinocarboxamide synthase, EC 6.3.2.6
   5-amino-1-(5-phospho-D-ribosyl)imidazole-4-carboxylate + L-Aspartate + ATP => (S)-2-[5-Amino-1-(5-phospho-D-ribosyl)imidazole-4-carboxamido]succinate + ADP + H+ + Phosphate  (cytosol)
   Genes: LF_bin_3_GM001625

19. Adenylosuccinate lyase, EC 4.3.2.2
   (S)-2-[5-Amino-1-(5-phospho-D-ribosyl)imidazole-4-carboxamido]succinate <=> 5-Amino-1-(5-Phospho-D-ribosyl)imidazole-4-carboxamide + Fumarate  (cytosol)

20. Adenylsuccinate lyase, EC 4.3.2.2
   N6-(1,2-Dicarboxyethyl)-AMP <=> AMP + Fumarate  (cytosol)

21. Adenylosuccinate synthase, EC 6.3.4.4
   IMP + L-Aspartate + GTP => N6-(1,2-Dicarboxyethyl)-AMP + GDP + 2 H+ + Phosphate  (cytosol)

Genes: LF_bin_3_GM001630, LF_bin_3_GM001158, LF_bin_3_GM001440, LF_bin_3_GM000811, LF_bin_3_GM001629, LF_bin_3_GM001626, LF_bin_3_GM000803, LF_bin_3_GM000621, LF_bin_3_GM001020, LF_bin_3_GM001021, LF_bin_3_GM001631, LF_bin_3_GM001628, LF_bin_3_GM001625, LF_bin_3_GM000893

Subsystem: Purine and Pyrimidine Biosynthesis